AGORA2 Enterobacter mori 800721 17: Tetrahydrobiopterin metabolism
Organism: Enterobacter mori 800721 17
3 reactions and 2 genes.

- 6,7-dihydrobiopterin + H+ + NADH => NAD+ + 5,6,7,8-tetrahydrobiopterin in the cytosol. 6, 7-Dihydropteridine Reductase (EC 1.5.1.34), encoded by CA284_RS14095.
- GTP + H2O => 7,8-dihydroneopterin 3-triphosphate(4-) + Formate + H+ in the cytosol. GTP Cyclohydrolase I (EC 3.5.4.16), encoded by CA284_RS02190.
- 6,7-dihydrobiopterin + H+ + NADPH => NADP+ + 5,6,7,8-tetrahydrobiopterin in the cytosol. NADPH:6, 7-Dihydropteridine Oxidoreductase Ec:1.5.1.34, encoded by CA284_RS14095.

Genes: CA284_RS14095, CA284_RS02190